One subsystem of LPL_AU2 (Devlin-Moyer/macaw), a genome-scale metabolic model of Lactiplantibacillus plantarum WCFS1: 8 reactions and 23 genes.

1. L-aspartate oxidase, EC 1.4.3.16, 1.4.3.2
   L-Aspartate + H2O + O2 → Ammonium + Oxaloacetate + Hydrogen peroxide  (cytosol)
   Genes: (lp_0952) or (lp_0055) or (lp_3125) or (lp_1113) or (lp_2733) or (lp_2732) or (lp_3244) or (lp_0244) or (lp_3491) or (lp_0127) or (lp_1425) or (lp_1424)

2. Aspartate transaminase, EC 2.6.1.1
   2-Oxoglutarate + L-Aspartate ⇌ L-Glutamate + Oxaloacetate  (cytosol)
   Genes: (lp_1280) or (lp_0874) or (lp_2684) or (lp_1739) or (lp_0339) or (lp_2057)

3. Methionine transaminase, EC 2.6.1.5, 2.6.1.57
   4-Methylthio-2-oxobutanoate + L-Glutamate ⇌ H+ + L-Methionine + 2-Oxoglutarate  (cytosol)
   Genes: lp_1280

4. Phenylalanine transaminase, EC 2.6.1.1, 2.6.1.5, 2.6.1.57
   2-Oxoglutarate + L-Phenylalanine ⇌ Phenylpyruvate + L-Glutamate  (cytosol)
   Genes: (lp_1280) or (lp_1739) or (lp_2557) or (lp_2551)

5. Histidinol-phosphate transaminase, EC 2.6.1.9
   L-Glutamate + 3-(Imidazol-4-yl)-2-oxopropyl phosphate → 2-Oxoglutarate + L-Histidinol phosphate  (cytosol)
   Genes: lp_2551

6. Succinate-semialdehyde dehydrogenase (NAD), EC 1.2.1.16, 1.2.1.24
   H2O + NAD+ + Succinic semialdehyde → NADH + Succinate + 2 H+  (cytosol)
   Genes: lp_2548

7. Succinate-semialdehyde dehydrogenase (NADP), EC 1.2.1.16, 1.2.1.79
   H2O + NADP+ + Succinic semialdehyde → NADPH + Succinate + 2 H+  (cytosol)
   Genes: lp_3092

8. Aldehyde dehydrogenase (acetaldehyde, NAD), EC 1.2.1.3, 1.2.1.5
   Acetaldehyde + NAD+ + H2O → Acetate + NADH + 2 H+  (cytosol)
   Genes: (lp_0047 and lp_3092) or (lp_0047) or (lp_3092)

Genes: lp_0952, lp_0055, lp_3125, lp_1113, lp_2733, lp_2732, lp_3244, lp_0244, lp_3491, lp_0127, lp_1425, lp_1424, lp_1280, lp_0874, lp_2684, lp_1739, lp_0339, lp_2057, lp_2548, lp_3092, lp_2557, lp_2551, lp_0047

Subsystem: map00350